One subsystem of bin_017 (David-Lee86/min-com-choc), a genome-scale metabolic model of an organism or community that the file does not name: 4 reactions and 4 genes.

1. beta-D-Glucose 6-phosphate ketol-isomerase
   α-D-glucose 6-phosphate ⇌ β-D-fructofuranose 6-phosphate  (cytosol)
   Genes: bin_017_contig6_474190_476742_-

2. D-mannose-6-phosphate aldose-ketose-isomerase
   β-D-fructofuranose 6-phosphate → D-mannopyranose 6-phosphate  (cytosol)
   Genes: bin_017_contig2_240551_241972_-

3. D-Mannose 6-phosphate 1,6-phosphomutase
   D-mannopyranose 6-phosphate → α-D-mannose 1-phosphate  (cytosol)
   Genes: (bin_017_contig2_336952_338211_-) or (bin_017_contig2_336741_336887_-)

4. GTP:alpha-D-mannose-1-phosphate guanylyltransferase
   H+ + α-D-mannose 1-phosphate + GTP → GDP-α-D-mannose + diphosphate  (cytosol)
   Genes: bin_017_contig2_240551_241972_-

Subsystem: GDP-mannose biosynthesis